allOutput (diCenzo-GC/S_meliloti_pSymA_swapping): Propanoate metabolism
Organism: an organism or community that the file does not name
6 reactions and 8 genes.
The model file names no subsystems; reactions are grouped by the subsystem or pathway that their identifiers have in BiGG, VMH, KEGG or MetaCyc, so a group may be only a fragment of its pathway.

1. Propinol adenylate:CoA ligase (AMP-forming), EC 6.2.1.1, 6.2.1.17
   CoA + Propionyladenylate => AMP + Propionyl-CoA  (cytosol)
   Genes: (smc04093 or smc04095 or smc00741) or ((smc04093 or smc04095 or smc00741))

2. Propanoate:CoA ligase (ADP-forming), EC 6.2.1.13
   CoA + ATP + Propionate <=> Phosphate + ADP + Propionyl-CoA  (cytosol)
   Genes: (smc04093 or smc04095 or smc00741) or ((smc04093 or smc04095 or smc00741))

3. acetyl-CoA:phosphate acetyltransferase, EC 2.3.1.-, 2.3.1.222, 2.3.1.8
   H+ + Phosphate + Propionyl-CoA <=> CoA + Propionyl phosphate  (cytosol)
   Genes: Annotated_BL225C.CDS.12426 or ((Annotated_BL225C.CDS.11280))

4. ATP:acetate phosphotransferase, EC 2.7.2.1, 2.7.2.15
   H+ + ATP + Propionate <=> ADP + Propionyl phosphate  (cytosol)
   Genes: Annotated_BL225C.CDS.12540 or ((Annotated_BL225C.CDS.11281))

5. Glycerone-phosphate phospho-lyase, EC 4.2.3.3
   Glycerone-phosphate => H+ + Phosphate + 2-Oxopropanal  (cytosol)
   Genes: smc02834 or (smc02834)

6. Propanoate:CoA ligase (AMP-forming), EC 6.2.1.1, 6.2.1.17
   PPi + Propionyladenylate => H+ + ATP + Propionate  (cytosol)
   Genes: (smc04093 or smc04095 or smc00741) or ((smc04093 or smc04095 or smc00741))

Genes: smc04093, smc04095, smc00741, Annotated_BL225C.CDS.12426, Annotated_BL225C.CDS.11280, smc02834, Annotated_BL225C.CDS.12540, Annotated_BL225C.CDS.11281